AC (cumbof/muODE): PWY-8187
Organism: an organism or community that the file does not name
8 reactions and 2 genes.

reaction | equation | compartment | EC | gene rule | PMID
L-Arginine iminohydrolase | H2O + L-Arginine -> NH3 + Citrulline | cytosol | 3.5.3.6 | - | -
Carbamoyl-phosphate:L-ornithine carbamoyltransferase | Carbamoylphosphate + Ornithine -> Phosphate + H+ + Citrulline | cytosol | 2.1.3.3 | CP102254_1_2703 | -
trans-4-Hydroxy-L-proline:NAD+ 5-oxidoreductase | NAD + trans-4-Hydroxy-L-proline -> 2 H+ + NADH + 3-Hydroxy-L-1-pyrroline-5-carboxylate | cytosol | 1.5.1.2 | CP102254_1_2145 | -
trans-4-Hydroxy-L-proline:NADP+ 5-oxidoreductase | NADP + trans-4-Hydroxy-L-proline -> 2 H+ + NADPH + 3-Hydroxy-L-1-pyrroline-5-carboxylate | cytosol | 1.5.1.2 | CP102254_1_2145 | -
L-glutamate 5-semialdehyde dehydratase (spontaneous) | L-Glutamate5-semialdehyde -> H2O + H+ + 1-Pyrroline-5-carboxylate | cytosol | - | - | -
L-Proline:NAD+ 5-oxidoreductase | 2 H+ + NADH + 1-Pyrroline-5-carboxylate -> NAD + L-Proline | cytosol | 1.5.1.2 | CP102254_1_2145 | -
proline oxidase | L-Proline + Ubiquinone-8 -> H+ + 1-Pyrroline-5-carboxylate + Ubiquinol-8 | cytosol | 1.5.1.2 | CP102254_1_2145 | -
L-Proline:NADP+ 5-oxidoreductase | 2 H+ + NADPH + 1-Pyrroline-5-carboxylate -> NADP + L-Proline | cytosol | 1.5.1.2 | CP102254_1_2145 | -